Cardiolipin Biosynthesis CL(i-13:0/19:0/i-24:0/a-25:0) (SMP0328161, PW333850)

Organism: Mus musculus
Category: Metabolite Pathway / Metabolic
Propagated by homology from PW247401

Description:
Cardiolipin (CL) is an important component of the inner mitochondrial membrane where it constitutes about 20% of the total lipid composition. It is essential for the optimal function of numerous enzymes that are involved in mitochondrial energy metabolism (Wikipedia). Cardiolipin biosynthesis occurs mainly in the mitochondria, but there also exists an alternative synthesis route for CDP-diacylglycerol that takes place in the endoplasmic reticulum. This second route may supplement this pathway. All membrane-localized enzymes are coloured dark green in the image. First, dihydroxyacetone phosphate (or glycerone phosphate) from glycolysis is used by the cytosolic enzyme glycerol-3-phosphate dehydrogenase [NAD(+)] to synthesize sn-glycerol 3-phosphate. Second, the mitochondrial outer membrane enzyme glycerol-3-phosphate acyltransferase esterifies an acyl-group to the sn-1 position of sn-glycerol 3-phosphate to form 1-acyl-sn-glycerol 3-phosphate (lysophosphatidic acid or LPA). Third, the enzyme 1-acyl-sn-glycerol-3-phosphate acyltransferase converts LPA into phosphatidic acid (PA or 1,2-diacyl-sn-glycerol 3-phosphate) by esterifying an acyl-group to the sn-2 position of the glycerol backbone. PA is then transferred to the inner mitochondrial membrane to continue cardiolipin synthesis. Fourth, magnesium-dependent phosphatidate cytidylyltransferase catalyzes the conversion of PA into CDP-diacylglycerol. Fifth, CDP-diacylglycerol--glycerol-3-phosphate 3-phosphatidyltransferase synthesizes phosphatidylglycerophosphate (PGP). Sixth, phosphatidylglycerophosphatase and protein-tyrosine phosphatase dephosphorylates PGP to form phosphatidylglycerol (PG). Last, cardiolipin synthase catalyzes the synthesis of cardiolipin by transferring a phosphatidyl group from a second CDP-diacylglycerol to PG. It requires a divalent metal cation cofactor.

Proteins:
Glycerol-3-phosphate dehydrogenase [NAD(+)], cytoplasmic (Gpd1, P13707); Glycerol-3-phosphate dehydrogenase [NAD(+)], cytoplasmic (Gpd1, Q5DTS5); 1-Acyl-sn-glycerol-3-phosphate acyltransferase epsilon (Agpat5, Q9D1E8); 1-acyl-sn-glycerol-3-phosphate acyltransferase epsilon (Agpat5, Q8CGN6); Phosphatidate cytidylyltransferase 2 (Cds2, Q99L43); Phosphatidate cytidylyltransferase 2 (Cds2, Q6NSU1); CDP-diacylglycerol--glycerol-3-phosphate 3-phosphatidyltransferase, mitochondrial (Pgs1, Q8BHF7); CDP-diacylglycerol--glycerol-3-phosphate 3-phosphatidyltransferase, mitochondrial (Pgs1, Q8R4R7); Phosphatidylglycerophosphatase and protein-tyrosine phosphatase 1 (Ptpmt1, Q66GT5); Phosphatidylglycerophosphatase and protein-tyrosine phosphatase 1 (Ptpmt1, Q9D622); Glycerol-3-phosphate acyltransferase; Cardiolipin synthase

Genes in the diagram:
Gpam, Crls1

Metabolites:
CDP-DG(i-24:0/a-25:0); Coenzyme A; Cytidine monophosphate; Cytidine triphosphate; Dihydroxyacetone phosphate; Glycerol 3-phosphate; Hydrogen Ion; Isotridecanoyl-CoA; LysoPA(i-13:0/0:0); NAD; NADH; Nonadecanoyl-CoA; PG(16:0/16:0); Phosphate; Pyrophosphate; Water

Reactions among these elements:
1. Dihydroxyacetone phosphate + NADH => Glycerol 3-phosphate + NAD; catalysed by Glycerol-3-phosphate dehydrogenase [NAD(+)], cytoplasmic (Gpd1)
2. Isotridecanoyl-CoA + Glycerol 3-phosphate => Coenzyme A + LysoPA(i-13:0/0:0); catalysed by Glycerol-3-phosphate acyltransferase

References:
PMID 3027100, PMID 3755721, PMID 3015943, PMID 1721057, PMID 16682971, PMID 16141072